Peptidoglycan biosynthesis in an organism or community that the file does not name
Subsystem of allOutput (diCenzo-GC/S_meliloti_pSymA_swapping), a genome-scale metabolic model of an organism or community that the file does not name. It holds 6 reactions and 4 genes.
The model file names no subsystems; reactions are grouped by the subsystem or pathway that their identifiers have in BiGG, VMH, KEGG or MetaCyc, so a group may be only a fragment of its pathway.

1. Undecaprenyl-diphosphate phosphohydrolase, EC 3.6.1.27
   H2O + Bactoprenyl diphosphate => H+ + Phosphate + Undecaprenylphosphate  (cytosol)
   Genes: Annotated_BL225C.CDS.10569

2. UDPMurAc(oyl-L-Ala-D-gamma-Glu-L-Lys-D-Ala-D-Ala):undecaprenyl-, EC 2.7.8.13
   Undecaprenylphosphate + UDPMurAc(oyl-L-Ala-D-gamma-Glu-L-Lys-D-Ala-D-Ala) <=> UMP + MurAc(oyl-L-Ala-D-gamma-Glu-L-Lys-D-Ala-D-Ala)-diphospho- undecaprenol  (cytosol)
   Genes: Annotated_BL225C.CDS.9133

3. UDPMurAc(oyl-L-Ala-D-gamma-Glu-L-Lys-D-Ala-D-Ala):undecaprenyl-, EC 2.7.8.13
   Undecaprenylphosphate + UDP-N-acetylmuramoyl-L-alanyl-D-glutamyl-6-carboxy-L-lysyl-D-alanyl- D-alanine <=> UMP + Undecaprenyl-diphospho-N-acetylmuramoyl-L-alanyl-D-glutamyl-meso-2-6-diaminopimeloyl-D-alanyl-D-alanine  (cytosol)
   Genes: Annotated_BL225C.CDS.9133

4. UDP-N-acetylglucosamine-N-acetylmuramyl-(pentapeptide)pyrophosphoryl-undecaprenol N-acetylglucosamine transferase, EC 2.4.1.227
   UDP-N-acetylglucosamine + Undecaprenyl-diphospho-N-acetylmuramoyl-L-alanyl-D-glutamyl-meso-2-6-diaminopimeloyl-D-alanyl-D-alanine <=> UDP + Undecaprenyl-diphospho-N-acetylmuramoyl--N-acetylglucosamine-L-ala-D-glu-meso-2-6-diaminopimeloyl-D-ala-D-ala  (cytosol)
   Genes: Annotated_BL225C.CDS.9130

5. UDP-N-acetylglucosamine-N-acetylmuramyl-(pentapeptide)pyrophosphoryl-undecaprenol N-acetylglucosamine transferase, EC 2.4.1.227
   UDP-N-acetylglucosamine + MurAc(oyl-L-Ala-D-gamma-Glu-L-Lys-D-Ala-D-Ala)-diphospho- undecaprenol <=> UDP + Undecaprenyl-diphospho-N-acetylmuramoyl-(N-acetylglucosamine)-L-alanyl-gamma-D-glutamyl-L-lysyl-D-alanyl-D-alanine  (cytosol)
   Genes: Annotated_BL225C.CDS.9130

6. Undecaprenyl-diphospho-N-acetylmuramoyl-(N-acetylglucosamine)-, EC 6.3.5.-
   ATP + NH3 + Undecaprenyl-diphospho-N-acetylmuramoyl-(N-acetylglucosamine)-L-alanyl-gamma-D-glutamyl-L-lysyl-D-alanyl-D-alanine => H+ + Phosphate + ADP + Undecaprenyl-diphospho-N-acetylmuramoyl-(N-acetylglucosamine)-L-alanyl-D-isoglutaminyl-L-lysyl-D-alanyl-D-alanine  (cytosol)
   Genes: Annotated_BL225C.CDS.8524